Pathway: Porphyrin metabolism - Streptomyces sp. WP-1
KEGG pathway strw00860
Organism: Streptomyces sp. WP-1 (Prokaryotes > Bacteria > Actinomycetota > Streptomyces)
Genes are placed on KEGG's reference pathway by orthology. The organism may not use every step.
Only part of this genome's gene assignments is listed here.
Class: Metabolism > Metabolism of cofactors and vitamins

[Cobalamin biosynthesis, cobyrinate a,c-diamide => cobalamin (module M00122, partly present)]
(1) Cob(II)yrinate a,c diamide => Adenosyl cobyrinate a,c diamide. 2 ATP + 2 Cob(II)yrinate a,c diamide + [Reduced NADPH---hemoprotein reductase] <=> 2 Triphosphate + 2 Adenosyl cobyrinate a,c diamide + [Oxidized NADPH---hemoprotein reductase] (R12184, EC 2.5.1.17). Catalysed by cob(I)alamin adenosyltransferase: cobO (QHG49_26875).
(2) Adenosyl cobyrinate a,c diamide => Adenosyl cobyrinate hexaamide. Reaction R05225.
(3) Adenosyl cobyrinate hexaamide => Adenosyl cobinamide. ATP + Adenosyl cobyrinate hexaamide + (R)-1-Aminopropan-2-ol <=> ADP + Orthophosphate + Adenosyl cobinamide (R07302, EC 6.3.1.10). Catalysed by adenosylcobinamide-phosphate synthase: QHG49_26895.
(4) Adenosyl cobinamide => Adenosyl cobinamide phosphate. Adenosyl cobinamide + ATP <=> Adenosyl cobinamide phosphate + ADP (R05221, EC 2.7.1.156). Catalysed by adenosylcobinamide kinase / adenosylcobinamide-phosphate guanylyltransferase: QHG49_25275. Alternatively: Adenosyl cobinamide + GTP <=> Adenosyl cobinamide phosphate + GDP (R06558, EC 2.7.1.156). Catalysed by adenosylcobinamide kinase / adenosylcobinamide-phosphate guanylyltransferase: QHG49_25275.
Alternative to steps 3-4: Adenosyl cobyrinate hexaamide => Adenosyl cobinamide phosphate. Adenosyl cobyrinate hexaamide + D-1-Aminopropan-2-ol O-phosphate + ATP <=> Adenosyl cobinamide phosphate + ADP + Orthophosphate (R06529, EC 6.3.1.10). Catalysed by adenosylcobinamide-phosphate synthase: QHG49_26895.
(5) Adenosyl cobinamide phosphate => Adenosine-GDP-cobinamide. Adenosyl cobinamide phosphate + GTP <=> Adenosine-GDP-cobinamide + Diphosphate (R05222, EC 2.7.7.62). Catalysed by adenosylcobinamide kinase / adenosylcobinamide-phosphate guanylyltransferase: QHG49_25275.
(6) New starting compound: Dimethylbenzimidazole => N1-(5-Phospho-alpha-D-ribosyl)-5,6-dimethylbenzimidazole. Nicotinate D-ribonucleotide + Dimethylbenzimidazole <=> Nicotinate + N1-(5-Phospho-alpha-D-ribosyl)-5,6-dimethylbenzimidazole + H+ (R04148, EC 2.4.2.21). Catalysed by nicotinate-nucleotide--dimethylbenzimidazole phosphoribosyltransferase: cobT (QHG49_25265), cobT (QHG49_28430).
(7) N1-(5-Phospho-alpha-D-ribosyl)-5,6-dimethylbenzimidazole => alpha-Ribazole. Reaction R04594.
(8) Adenosine-GDP-cobinamide + alpha-Ribazole => Cobamide coenzyme. Reaction R05223.

[Siroheme biosynthesis, glutamyl-tRNA => siroheme (module M00846, partly present)]
(1) L-Glutamyl-tRNA(Glu) => (S)-4-Amino-5-oxopentanoate. Reaction R04109.
(2) (S)-4-Amino-5-oxopentanoate => 5-Aminolevulinate. Reaction R02272.
(3) 5-Aminolevulinate => Porphobilinogen. 2 5-Aminolevulinate <=> Porphobilinogen + 2 H2O (R00036, EC 4.2.1.24). Catalysed by porphobilinogen synthase: hemB (QHG49_15600).
(4) Porphobilinogen => Hydroxymethylbilane. 4 Porphobilinogen + H2O <=> Hydroxymethylbilane + 4 Ammonia (R00084, EC 2.5.1.61). Catalysed by hydroxymethylbilane synthase: hemC (QHG49_03055), hemC (QHG49_15655).
(5) Hydroxymethylbilane => Uroporphyrinogen III. Reaction R03165.
(6) Uroporphyrinogen III => Precorrin 2. 2 S-Adenosyl-L-methionine + Uroporphyrinogen III <=> 2 S-Adenosyl-L-homocysteine + Precorrin 2 (R03194, EC 2.1.1.107). Catalysed by uroporphyrin-III C-methyltransferase / precorrin-2 dehydrogenase / sirohydrochlorin ferrochelatase: cobA (QHG49_28435).
(7) Precorrin 2 => Sirohydrochlorin. Precorrin 2 + NAD+ <=> Sirohydrochlorin + NADH + H+ (R03947, EC 1.3.1.76). Catalysed by uroporphyrin-III C-methyltransferase / precorrin-2 dehydrogenase / sirohydrochlorin ferrochelatase: cobA.
(8) Sirohydrochlorin => Siroheme. Siroheme + 2 H+ <=> Fe2+ + Sirohydrochlorin (R02864, EC 4.99.1.4). Catalysed by uroporphyrin-III C-methyltransferase / precorrin-2 dehydrogenase / sirohydrochlorin ferrochelatase: cobA.

[Further reactions]
Cobalt-sirohydrochlorin => Cobalt-factor III. Cobalt-sirohydrochlorin + S-Adenosyl-L-methionine <=> Cobalt-factor III + S-Adenosyl-L-homocysteine (R05808, EC 2.1.1.151). Catalysed by precorrin-2/cobalt-factor-2 C20-methyltransferase: cobI (QHG49_26865).
Cobalt-factor III => Cobalt-precorrin 4. S-Adenosyl-L-methionine + Cobalt-factor III + Reduced acceptor <=> S-Adenosyl-L-homocysteine + Cobalt-precorrin 4 + Acceptor (R11580, EC 2.1.1.272). Catalysed by cobalt-precorrin 5A hydrolase / cobalt-factor III methyltransferase / precorrin-3B C17-methyltransferase: cobJ (QHG49_26845).
Cobalt-precorrin 4 => Cobalt-precorrin 5A. Cobalt-precorrin 4 + S-Adenosyl-L-methionine <=> Cobalt-precorrin 5A + S-Adenosyl-L-homocysteine (R05810, EC 2.1.1.271). Catalysed by precorrin-4/cobalt-precorrin-4 C11-methyltransferase: cobM (QHG49_26855).
Cobalt-precorrin 5A => Cobalt-precorrin 5B. Cobalt-precorrin 5A + H2O <=> Cobalt-precorrin 5B + Acetaldehyde (R07772, EC 3.7.1.12). Catalysed by cobalt-precorrin 5A hydrolase / cobalt-factor III methyltransferase / precorrin-3B C17-methyltransferase: cobJ.
Cobalt-dihydro-precorrin 6 => Cobalt-precorrin 7. Cobalt-dihydro-precorrin 6 + S-Adenosyl-L-methionine <=> Cobalt-precorrin 7 + S-Adenosyl-L-homocysteine + CO2 (R07774, EC 2.1.1.196). Catalysed by precorrin-6B C5,15-methyltransferase / cobalt-precorrin-6B C5,C15-methyltransferase: cbiE (QHG49_26850), cbiE (QHG49_28425).
Cobalt-precorrin 7 => Cobalt-precorrin 8. Cobalt-precorrin 7 + S-Adenosyl-L-methionine <=> Cobalt-precorrin 8 + S-Adenosyl-L-homocysteine (R07775, EC 2.1.1.289). Catalysed by precorrin-6B C5,15-methyltransferase / cobalt-precorrin-6B C5,C15-methyltransferase: cbiE.
Precorrin 2 => Precorrin 3A. S-Adenosyl-L-methionine + Precorrin 2 <=> S-Adenosyl-L-homocysteine + Precorrin 3A + H+ (R03948, EC 2.1.1.130). Catalysed by precorrin-2/cobalt-factor-2 C20-methyltransferase: cobI.
Precorrin 3B => Precorrin 4. S-Adenosyl-L-methionine + Precorrin 3B <=> S-Adenosyl-L-homocysteine + Precorrin 4 (R05180, EC 2.1.1.131). Catalysed by cobalt-precorrin 5A hydrolase / cobalt-factor III methyltransferase / precorrin-3B C17-methyltransferase: cobJ.
Precorrin 4 => Precorrin 5. S-Adenosyl-L-methionine + Precorrin 4 <=> S-Adenosyl-L-homocysteine + Precorrin 5 (R05181, EC 2.1.1.133). Catalysed by precorrin-4/cobalt-precorrin-4 C11-methyltransferase: cobM.
Precorrin 5 => Precorrin 6X. Precorrin 6X + Acetate + S-Adenosyl-L-homocysteine <=> Precorrin 5 + S-Adenosyl-L-methionine + H2O (R05219, EC 2.1.1.152). Catalysed by precorrin-6A synthase: cobF (QHG49_05665).
Precorrin 6Y => Precorrin 8X. 2 S-Adenosyl-L-methionine + Precorrin 6Y <=> 2 S-Adenosyl-L-homocysteine + Precorrin 8X + CO2 (R05149, EC 2.1.1.132). Catalysed by precorrin-6B C5,15-methyltransferase / cobalt-precorrin-6B C5,C15-methyltransferase: cbiE.
Hydrogenobyrinate a,c diamide => Cob(II)yrinate a,c diamide. Hydrogenobyrinate a,c diamide + Cobalt ion + ATP + H2O <=> Cob(II)yrinate a,c diamide + Orthophosphate + ADP + H+ (R05227, EC 6.6.1.2). Catalysed by cobaltochelatase CobN: cobN (QHG49_26885).
L-Glutamate => L-Glutamyl-tRNA(Glu). tRNA(Glu) + L-Glutamate + ATP <=> L-Glutamyl-tRNA(Glu) + Diphosphate + AMP (R05578, EC 6.1.1.17). Catalysed by glutamyl-tRNA synthetase: gltX (QHG49_10895).
Uroporphyrinogen III => Coproporphyrinogen III. Uroporphyrinogen III <=> Coproporphyrinogen III + 4 CO2 (R03197, EC 4.1.1.37). Catalysed by uroporphyrinogen decarboxylase: hemE (QHG49_08350).
Cob(I)yrinate a,c diamide => Adenosyl cobyrinate a,c diamide. Cob(I)yrinate a,c diamide + ATP <=> Adenosyl cobyrinate a,c diamide + Triphosphate (R05220, EC 2.5.1.17). Catalysed by cob(I)alamin adenosyltransferase: cobO.
Uroporphyrinogen I => Coproporphyrinogen I. Uroporphyrinogen I <=> Coproporphyrinogen I + 4 CO2 (R04972, EC 4.1.1.37). Catalysed by uroporphyrinogen decarboxylase: hemE.
Fe2+ => Fe3+. Oxygen + 4 Fe2+ + 4 H+ <=> 4 Fe3+ + 2 H2O (R00078, EC 1.16.3.1). Catalysed by bacterioferritin: bfr (QHG49_25580).
Cob(I)alamin => Cobamide coenzyme. ATP + Cob(I)alamin <=> Triphosphate + Cobamide coenzyme (R01492, EC 2.5.1.17). Catalysed by cob(I)alamin adenosyltransferase: cobO.
Cobinamide => Adenosyl cobinamide. ATP + Cobinamide <=> Triphosphate + Adenosyl cobinamide (R07268, EC 2.5.1.17). Catalysed by cob(I)alamin adenosyltransferase: cobO.

[Modules complete in this genome]
Heme biosynthesis, plants and bacteria, glutamate => heme (M00121)
